Recon2.2_FBC_trimmed_final (PhysiCelldFBA/dfba_sbml_models): Tryptophan metabolism
Organism: an organism or community that the file does not name
25 reactions and 22 genes.
The model file names no subsystems; reactions are grouped by the subsystem or pathway that their identifiers have in BiGG, VMH, KEGG or MetaCyc, so a group may be only a fragment of its pathway.

reaction | equation | compartment | EC | gene rule | PMID
5HOXINDACTO2OX: 5-Hydroxyindoleacetaldehyde:oxygen oxidoreductase | (5-hydroxyindol-3-yl)acetaldehyde + water + dioxygen => (5-hydroxyindol-3-yl)acetic acid + hydrogen peroxide + proton | cytoplasm | 1.2.3.1 | HGNC_553 | -
AMCOXO: 2-aminomuconate reductase | 2-aminomuconate(2-) + water + proton + NADPH(4-) => 2-oxoadipate(2-) + NADP(3-) + ammonium | cytoplasm | 1.5.1.- | - | -
2OXOADPTm: 2-oxoadipate shuttle (cytosol/mitochondria) | 2-oxoadipate(2-) [cytoplasm] + 2-oxoglutarate(2-) [mitochondrion] <=> 2-oxoadipate(2-) [mitochondrion] + 2-oxoglutarate(2-) [cytoplasm] | several | - | HGNC_14411 | -
3HKYNAKGAT: 3-Hydroxy-L-kynurenine:2-oxoglutarate aminotransferase | 2-oxoglutarate(2-) + 3-hydroxy-L-kynurenine => 4-(2-Amino-3-hydroxyphenyl)-2,4-dioxobutanoate + L-glutamate(1-) | cytoplasm | 2.6.1.7 | HGNC_1564 or HGNC_17929 | -
r0647: Spontaneous reaction | 4-(2-Amino-3-hydroxyphenyl)-2,4-dioxobutanoate => Xanthurenic acid + water | cytoplasm | - | - | -
RE2349C: RE2349 | 2-oxoglutarate(2-) + 3-hydroxy-L-kynurenine <=> Xanthurenic acid + L-glutamate(1-) + water | cytoplasm | - | HGNC_1564 | -
RE1233C: RE1233 | L-glutamate(1-) + water + kynurenate => L-kynurenine + 2-oxoglutarate(2-) | cytoplasm | - | HGNC_1564 | -
KYN: kynureninase | L-kynurenine + water => L-alanine + anthranilate + proton | cytoplasm | 3.7.1.3 | HGNC_6469 | -
KYN3OX: kynurenine 3-monooxygenase | L-kynurenine + proton + NADPH(4-) + dioxygen => water + 3-hydroxy-L-kynurenine + NADP(3-) | cytoplasm | 1.14.13.9 | HGNC_6381 | -
HKYNH: 3-Hydroxy-L-kynurenine hydrolase | water + 3-hydroxy-L-kynurenine => 3-hydroxyanthranilate + L-alanine | cytoplasm | 3.7.1.3 | HGNC_6469 | -
3HAO: 3-hydroxyanthranilate 3,4-dioxygenase | 3-hydroxyanthranilate + dioxygen => cis,cis-2-amino-3-(3-oxoprop-1-enyl)but-2-enedioate + proton | cytoplasm | 1.13.11.6 | HGNC_4796 | -
PCLAD: picolinic acid decarboxylase | cis,cis-2-amino-3-(3-oxoprop-1-enyl)but-2-enedioate + proton => 2-aminomuconate 6-semialdehyde(1-) + carbon dioxide | cytoplasm | 4.1.1.45 | HGNC_19288 | -
QUILSYN: Quinolinate Synthase (Eukaryotic) | cis,cis-2-amino-3-(3-oxoprop-1-enyl)but-2-enedioate => water + proton + quinolinate(2-) | cytoplasm | - | - | -
KYNAKGAT: L-Kynurenine:2-oxoglutarate aminotransferase | L-kynurenine + 2-oxoglutarate(2-) => 4-(2-aminophenyl)-2,4-dioxobutanoate + L-glutamate(1-) | cytoplasm | 2.6.1.7 | HGNC_1564 or HGNC_17929 | -
KYNATESYN: 4-(2-Aminophenyl)-2,4-dioxobutanoate dehydratase | 4-(2-aminophenyl)-2,4-dioxobutanoate => water + kynurenate | cytoplasm | - | - | -
GLUTCOADHm: glutaryl-CoA dehydrogenase (mitochondria) | FAD + glutaryl-CoA(5-) + proton => crotonoyl-CoA(4-) + carbon dioxide + FADH2(2-) | mitochondrion | 1.3.8.6, 1.3.99.7 | HGNC_4189 | -
ECOAH1m: 3-hydroxyacyl-CoA dehydratase (3-hydroxybutanoyl-CoA) (mitochondria) | crotonoyl-CoA(4-) + water => (S)-3-hydroxybutanoyl-CoA(4-) | mitochondrion | 4.2.1.150, 4.2.1.17, 4.2.1.55 | HGNC_3151 or (HGNC_4801 and HGNC_4803) or HGNC_890 | -
HACD1m: 3-hydroxyacyl-CoA dehydrogenase (acetoacetyl-CoA) (mitochondria) | (S)-3-hydroxybutanoyl-CoA(4-) + NAD(1-) => acetoacetyl-CoA(4-) + proton + NADH(2-) | mitochondrion | 1.1.1.35 | HGNC_4799 or HGNC_4800 or (HGNC_4801 and HGNC_4803) | -
TRPHYDRO2: L-Tryptophan,tetrahydrobiopterin:oxygen oxidoreductase (5-hydroxylating) | dioxygen + 5,6,7,8-tetrahydrobiopterin + L-tryptophan => 5-hydroxy-L-tryptophan + 4a-hydroxytetrahydrobiopterin | cytoplasm | - | HGNC_12008 or HGNC_20692 | -
5HLTDL: 5-Hydroxy-L-tryptophan decarboxy-lyase | 5-hydroxy-L-tryptophan + proton => carbon dioxide + serotonin(1+) | cytoplasm | 4.1.1.28 | HGNC_2719 | -
TRPO2: L-Tryptophan:oxygen 2,3-oxidoreductase (decyclizing) | dioxygen + L-tryptophan => N-formyl-L-kynurenine | cytoplasm | 1.13.11.11, 1.13.11.52 | HGNC_11708 or HGNC_27269 or HGNC_6059 | -
FKYNH: N-Formyl-L-kynurenine amidohydrolase | N-formyl-L-kynurenine + water => L-kynurenine + formate + proton | cytoplasm | 3.5.1.9 | HGNC_20910 | -
LFORKYNHYD: L-Formylkynurenine hydrolase | N-formyl-L-kynurenine + water => L-alanine + proton + N-formylanthranilate | cytoplasm | 3.7.1.3 | HGNC_6469 | -
r0239: N-Formylanthranilate amidohydrolase Tryptophan metabolism EC:3.5.1.9 | water + N-formylanthranilate => anthranilate + formate + proton | cytoplasm | - | HGNC_20910 | -
r0541: Glutaryl-CoA:(acceptor) 2,3-oxidoreductase (decarboxylating) Fatty acid metabolism EC:1.3.99.7 | glutaryl-CoA(5-) + proton + coenzyme Q10 => crotonoyl-CoA(4-) + carbon dioxide + ubiquinol-10 | mitochondrion | - | HGNC_4189 | -